Generic genome-scale metabolic model of Homo sapiens (QuantitativeBiology/ai-hackathon-humangem): Androgen metabolism
Organism: Homo sapiens
36 reactions and 22 genes.

reaction | equation | compartment | EC | gene rule | PMID
MAR01945: cytochrome P450 (pregnenolone) | H+ + NADPH + O2 + pregnenolone -> 17alpha-hydroxypregnenolone + H2O + NADP+ | endoplasmic reticulum | 1.14.14.19 | CYP17A1 | -
MAR01960: cytochrome P450 (17alpha-hydroxypregnenolone) | 17alpha-hydroxypregnenolone + NADPH + O2 <-> acetate + dehydroepiandrosterone + H2O + NADP+ | endoplasmic reticulum | 1.14.99.- | CYP17A1 | 7578007, 10049998, 7578007, 10049998
MAR01968: dehydroepiandrosterone:NAD+ oxidoreductase | dehydroepiandrosterone + NAD+ -> 5-androstene-3,17-dione + H+ + NADH | endoplasmic reticulum | 1.1.1.145 | HSD3B1 or HSD3B2 | -
MAR01971: steroid Delta-isomerase (5-androstene-3,17-dione) | 5-androstene-3,17-dione + H+ + NAD+ -> 4-androstene-3,17-dione + NADH | endoplasmic reticulum | 5.3.3.1 | HSD3B1 or HSD3B2 | 2243100, 9536209
MAR01974: testosterone:NADP+ 17-oxidoreductase | 4-androstene-3,17-dione + H+ + NADPH -> NADP+ + testosterone | endoplasmic reticulum | 1.1.1.62, 1.1.1.64 | HSD17B6 or HSD17B1 or HSD17B3 or HSD17B7 or HSD17B12 or AKR1C3 or HSD17B11 | 10049998
MAR01977: dihydrotestosterone:NADP+ delta4-oxidoreductase | H+ + NADPH + testosterone -> 5-alpha-dihydrotestosterone + NADP+ | endoplasmic reticulum | 1.3.1.22 | SRD5A3 or SRD5A1 or SRD5A2 | 2339109, 1944596, 9208814, 17986282, 9536209
MAR02024: 3beta-hydroxy-Delta(5)-steroid dehydrogenase (5-alpha-dihydrotestosterone) | 5-alpha-dihydrotestosterone + NADH <-> androstenediol + H+ + NAD+ | endoplasmic reticulum | 1.1.1.145 | HSD3B1 or HSD3B2 | 11134149, 10487690
MAR03601: Steryl-Sulfatase | 5-alpha-dihydrotestosterone + H+ + sulfate <-> 5alpha-dihydrotestosterone-sulfate + H2O | endoplasmic reticulum | 3.1.6.2 | STS | 11886493
MAR02015: 5alpha-androstane-3,17-dione:NADP+ delta4-oxidoreductase | 4-androstene-3,17-dione + H+ + NADPH <-> 5alpha-androstane-3,17-dione + NADP+ | endoplasmic reticulum | 1.3.1.22 | SRD5A3 or SRD5A1 or SRD5A2 | -
MAR02017: Androsterone:NAD+ oxidoreductase | 5alpha-androstane-3,17-dione + H+ + NADH -> androsterone + NAD+ | endoplasmic reticulum | 1.1.1.209, 1.1.1.213, 1.1.1.50 | AKR1C2 or AKR1C1 or AKR1C3 or AKR1C4 | -
MAR03603: Steryl-Sulfatase | androsterone + H+ + sulfate <-> androsterone sulfate + H2O | endoplasmic reticulum | 3.1.6.2 | STS | 2969800
MAR02019: Androsterone:NADP+ oxidoreductase | 5alpha-androstane-3,17-dione + H+ + NADPH -> androsterone + NADP+ | endoplasmic reticulum | 1.1.1.209, 1.1.1.213, 1.1.1.50 | AKR1C2 or AKR1C1 or AKR1C3 or AKR1C4 | -
MAR02020: steroid sulfatase (androsterone sulfate) | androsterone sulfate + H2O <-> androsterone + H+ + sulfate | cytosol | 3.1.6.2 | STS | 2969800
MAR02025: steroid sulfatase (5-alpha-dihydrotestosterone) | 5-alpha-dihydrotestosterone + H+ + sulfate <-> 5alpha-dihydrotestosterone-sulfate + H2O | cytosol | 3.1.6.2 | STS | 11886493
MAR03400: 3Beta-Hydroxy-Delta5-Steroid Dehydrogenase | androstenediol + H+ + NAD+ <-> 5-alpha-dihydrotestosterone + NADH | mitochondria | 1.1.1.145 | HSD3B1 or HSD3B2 | 10487690, 11134149
MAR03600: Steryl-Sulfatase | 5-alpha-dihydrotestosterone + H+ + sulfate <-> 5alpha-dihydrotestosterone-sulfate + H2O | lysosome | 3.1.6.2 | STS | 11886493
MAR03602: Steryl-Sulfatase | androsterone + H+ + sulfate <-> androsterone sulfate + H2O | lysosome | 3.1.6.2 | STS | 2969800
MAR01944: cytochrome P450 (pregnenolone) | H+ + NADPH + O2 + pregnenolone -> 17alpha-hydroxypregnenolone + H2O + NADP+ | cytosol | 1.14.14.19 | CYP17A1 | 10406467
MAR01958: cytochrome P450 (17alpha-hydroxypregnenolone) | 17alpha-hydroxypregnenolone + 2 H+ + 2 NADPH + O2 -> acetaldehyde + dehydroepiandrosterone + 2 H2O + 2 NADP+ | cytosol | 1.14.14.32 | CYP17A1 | 10406467, 9536209
MAR01967: dehydroepiandrosterone:NAD+ oxidoreductase | dehydroepiandrosterone + NAD+ -> 5-androstene-3,17-dione + H+ + NADH | cytosol | 1.1.1.145 | HSD3B1 or HSD3B2 | -
MAR01970: steroid Delta-isomerase (5-androstene-3,17-dione) | 5-androstene-3,17-dione + H+ + NAD+ -> 4-androstene-3,17-dione + NADH | cytosol | 5.3.3.1 | HSD3B1 or HSD3B2 | 2243100, 9536209
MAR01973: testosterone:NADP+ 17-oxidoreductase | 4-androstene-3,17-dione + H+ + NADPH -> NADP+ + testosterone | cytosol | 1.1.1.62, 1.1.1.64 | HSD17B6 or HSD17B2 or HSD17B1 or HSD17B3 or HSD17B7 or AKR1C3 or HSD17B11 or HSD17B8 | 2197970, 8547185, 8075637, 9536209, 10049998
MAR01976: dihydrotestosterone:NADP+ delta4-oxidoreductase | H+ + NADPH + testosterone -> 5-alpha-dihydrotestosterone + NADP+ | cytosol | 1.3.1.22 | SRD5A3 or SRD5A1 or SRD5A2 | 2339109, 1944596, 9208814, 17986282, 9536209
MAR01978: 3beta-Hydroxysteroid:NADP+ oxidoreductase | 5-alpha-dihydrotestosterone + H+ + NADPH <-> 5alpha-androstane-3alpha,17beta-diol + NADP+ | cytosol | 1.1.1.50 | AKR1C4 | 11134149, 10487690
MAR02022: 3beta-hydroxy-Delta(5)-steroid dehydrogenase (5-alpha-dihydrotestosterone) | 5-alpha-dihydrotestosterone + NADH <-> androstenediol + H+ + NAD+ | cytosol | 1.1.1.145 | HSD3B1 or HSD3B2 | 11134149, 10487690
MAR02014: 5alpha-androstane-3,17-dione:NADP+ delta4-oxidoreductase | 4-androstene-3,17-dione + H+ + NADPH <-> 5alpha-androstane-3,17-dione + NADP+ | cytosol | 1.3.1.3, 1.3.99.6 | AKR1D1 | -
MAR02016: Androsterone:NAD+ oxidoreductase | 5alpha-androstane-3,17-dione + H+ + NADH -> androsterone + NAD+ | cytosol | 1.1.1.209, 1.1.1.213, 1.1.1.50 | AKR1C2 or AKR1C1 or AKR1C3 or AKR1C4 | -
MAR02018: Androsterone:NADP+ oxidoreductase | 5alpha-androstane-3,17-dione + H+ + NADPH -> androsterone + NADP+ | cytosol | 1.1.1.209, 1.1.1.213, 1.1.1.50 | AKR1C2 or AKR1C1 or AKR1C3 or AKR1C4 | -
MAR01969: 3'-phosphoadenylylsulfate:alcohol sulfotransferase | dehydroepiandrosterone + PAPS -> dehydroepiandrosterone sulfate + H+ + PAP | cytosol | 2.8.2.4 | SULT1E1 | 7589785, 10049998
MAR01959: cytochrome P450 (17alpha-hydroxypregnenolone) | 17alpha-hydroxypregnenolone + NADPH + O2 -> acetate + dehydroepiandrosterone + H2O + NADP+ | cytosol | 1.14.99.- | CYP17A1 | 7578007, 10049998, 7578007, 10049998
MAR01962: sulfotransferase (17alpha-hydroxypregnenolone) | 17alpha-hydroxypregnenolone + PAPS -> 17alpha-hydroxypregnenolone sulfate + H+ + PAP | cytosol | 2.8.2.2 | SULT2B1 | 1606923, 10049998
MAR01963: steroid sulfatase (17alpha-hydroxypregnenolone sulfate) | 17alpha-hydroxypregnenolone sulfate + H2O -> 17alpha-hydroxypregnenolone + H+ + sulfate | cytosol | 3.1.6.2 | STS | 1606923, 10049998
MAR01982: 17alpha-Hydroxypregnenolone:NAD+ 3-oxidoreductase | 17alpha-hydroxypregnenolone + NAD+ -> H+ + NADH + pregn-5-ene-3,20-dione-17-ol | cytosol | 1.1.1.145 | HSD3B1 or HSD3B2 | 2243100, 2770297, 1944309, 12832414
MAR01983: steroid Delta-isomerase (pregn-5-ene-3,20-dione-17-ol) | pregn-5-ene-3,20-dione-17-ol -> 17alpha-hydroxyprogesterone | cytosol | 5.3.3.1 | HSD3B1 or HSD3B2 | 2243100
MAR01952: 3'-phosphoadenylyl-sulfate:pregnenolone sulfotransferase | PAPS + pregnenolone -> H+ + PAP + pregnenolone sulfate | cytosol | 2.8.2.2 | SULT2B1 | -
MAR01953: Pregnenolone-sulfate sulfohydrolase | H2O + pregnenolone sulfate -> H+ + pregnenolone + sulfate | cytosol | 3.1.6.2 | STS | 10049998, 1606923